A KEGG organism pathway
Organism: Commensalibacter melissae AMU001 (Prokaryotes > Bacteria > Alphaproteobacteria > Commensalibacter)
Projected from a reference pathway through KEGG orthologs, so not all of it need apply to this organism.

Reactions:
  Succinate + Quinone => Fumarate + Hydroquinone. Quinone + Succinate <=> Hydroquinone + Fumarate (R02164, EC 1.3.5.1). Catalysed by succinate dehydrogenase flavoprotein subunit: D9V35_08325; succinate dehydrogenase iron-sulfur subunit: D9V35_08330; succinate dehydrogenase cytochrome b subunit: sdhC (D9V35_08315); succinate dehydrogenase membrane anchor subunit: sdhD (D9V35_08320).
  Ubiquinone + NADH + H+ => Ubiquinol + NAD+. Ubiquinone + NADH + H+ + 4 H+ <=> Ubiquinol + NAD+ + 4 H+ (R11945, EC 7.1.1.2). Catalysed by NADH-quinone oxidoreductase subunit A: D9V35_04210; NADH-quinone oxidoreductase subunit B: D9V35_04215; NADH-quinone oxidoreductase subunit C: D9V35_04220; NADH-quinone oxidoreductase subunit D: D9V35_04225; NADH-quinone oxidoreductase subunit E: D9V35_04230; NADH-quinone oxidoreductase subunit F: nuoF (D9V35_04235); NADH-quinone oxidoreductase subunit G: D9V35_04240; NADH-quinone oxidoreductase subunit H: nuoH (D9V35_04245); NADH-quinone oxidoreductase subunit I: nuoI (D9V35_04250); NADH-quinone oxidoreductase subunit J: D9V35_04255; NADH-quinone oxidoreductase subunit K: nuoK (D9V35_04260); NADH-quinone oxidoreductase subunit L: D9V35_04265; NADH-quinone oxidoreductase subunit M: D9V35_06260; NADH-quinone oxidoreductase subunit N: nuoN (D9V35_04270).

Other genes on the map:
  D9V35_02770: NAD(P)/FAD-dependent oxidoreductase [K03885; EC 1.6.5.9]
  petA (D9V35_07315): ubiquinol-cytochrome c reductase iron-sulfur subunit [K00411; EC 7.1.1.8]
  D9V35_05840: cytochrome b [K00412]
  D9V35_05835: cytochrome c1 [K00413]
  D9V35_05950: protoheme IX farnesyltransferase [K02257; EC 2.5.1.141]
  cyoD (D9V35_05755): cytochrome o ubiquinol oxidase subunit IV [K02300]
  D9V35_05955: hypothetical protein [K02274; EC 7.1.1.9]
  D9V35_00190: heme A synthase [K02259; EC 1.17.99.9]
  cyoC (D9V35_05760): cytochrome o ubiquinol oxidase subunit III [K02299]
  cyoB (D9V35_05765): cytochrome o ubiquinol oxidase subunit I [K02298; EC 7.1.1.3]
  cyoA (D9V35_05770): ubiquinol oxidase subunit II [K02297; EC 7.1.1.3]
  D9V35_00450: cytochrome ubiquinol oxidase subunit I [K00425; EC 7.1.1.7]
  cydB (D9V35_00455): cytochrome d ubiquinol oxidase subunit II [K00426; EC 7.1.1.7]
  D9V35_04735: hypothetical protein [K08738]
  D9V35_07935: F0F1 ATP synthase subunit alpha [K02111; EC 7.1.2.2, 7.2.2.1]
  atpD (D9V35_07925): F0F1 ATP synthase subunit beta [K02112; EC 7.1.2.2, 7.2.2.1]
  D9V35_07930: F0F1 ATP synthase subunit gamma [K02115]
  atpH (D9V35_07940): ATP synthase F1 subunit delta [K02113]
  atpC (D9V35_07920): ATP synthase F1 subunit epsilon [K02114]
  D9V35_08855: F0F1 ATP synthase subunit A [K02108]
  atpF (D9V35_08840): ATP synthase F0 subunit B [K02109]
  D9V35_08845: hypothetical protein [K02109]
  D9V35_08850: F0F1 ATP synthase subunit C [K02128]
  D9V35_02715: inorganic diphosphatase [K01507; EC 3.6.1.1]
  D9V35_05670: RNA degradosome polyphosphate kinase [K00937; EC 2.7.4.1]

The pathway described above: Oxidative phosphorylation - Commensalibacter melissae AMU001
KEGG pathway coq00190
Class: Metabolism > Energy metabolism

Modules complete in this genome:
  NADH:quinone oxidoreductase, prokaryotes (M00144)
  Succinate dehydrogenase, prokaryotes (M00149)
  Cytochrome bc1 complex respiratory unit (M00151)
  Cytochrome o ubiquinol oxidase (M00417)
